SRR9274872.asm1 (Gibbons-Lab/2021_microbiome_course_data): Reactions with no subsystem
Organism: an organism or community that the file does not name
42 reactions and 31 genes.

1. Aryl alcohol dehydrogenase
   NADH + Phenylacetaldehyde ⇌ NAD+ + Phenylethyl alcohol  (cytosol)
   Genes: k141_22_19

2. Phosphoadenylyl selenate reductase  thioredoxin
   3'-Phosphoadenylylselenate + Reduced thioredoxin → 2 H+ + Adenosine 3',5'-bisphosphate + Selenite + Oxidized thioredoxin  (cytosol)
   Genes: k141_108_29 or k141_47_33

3. Phosphomethylpyrimidine synthase
   5-amino-1-(5-phospho-D-ribosyl)imidazole + S-Adenosyl-L-methionine → 4-Amino-2-methyl-5-phosphomethylpyrimidine + Carbon monoxide + 5'-Deoxyadenosine + Formate + H+ + L-Methionine  (cytosol)
   Genes: k141_162_128

4. 4-amino-5-hydroxymethyl-2-methylpyrimidine 5-phosphotransferase (ATP)
   4-Amino-2-methyl-5-phosphomethylpyrimidine + ATP → 2-Methyl-4-amino-5-hydroxymethylpyrimidine diphosphate + ADP + H+  (cytosol)

5. Biomass reaction
   0.000223 10-Formyltetrahydrofolate + 0.513689 L-Alanine + 0.000223 S-Adenosyl-L-methionine + 0.295792 L-Arginine + 0.241055 L-Asparagine + 0.241055 L-Aspartate + 54.1248 ATP + 0.005205 Calcium + 0.005205 Chloride + 0.000576 CoA + 0.0001 Co2+ + 0.133508 CTP + 0.000709 Copper + 0.09158 L-Cysteine + 0.026166 DATP + 0.027017 DCTP + 0.027017 DGTP + 0.026166 DTTP + 0.000223 FAD + 0.006715 Fe2+ + 0.007808 Iron (Fe3+) + 0.26316 L-Glutamine + 0.26316 L-Glutamate + 0.612638 Glycine + 0.215096 GTP + 48.6015 H2O + 0.094738 L-Histidine + 0.290529 L-Isoleucine + 0.195193 Potassium + 0.450531 L-Leucine + 0.343161 L-Lysine + 0.153686 L-Methionine + 0.008675 Magnesium + 0.000223 5,10-Methylenetetrahydrofolate + 0.000691 Manganese + 0.0001 Menaquinol 8 + 0.001831 NAD+ + 0.000447 NADP+ + 0.185265 L-Phenylalanine + 0.221055 L-Proline + 0.000223 Pyridoxal 5'-phosphate + 0.000223 Riboflavin C17H20N4O6 + 0.215792 L-Serine + 0.004338 Sulfate + 0.000223 5,6,7,8-Tetrahydrofolate + 0.000223 Thiamine diphosphate + 0.253687 L-Threonine + 0.056843 L-Tryptophan + 0.137896 L-Tyrosine + 0.1 Undecaprenyl-diphospho-N-acetylmuramoyl-(N-acetylglucosamine)-L-ala-D-glu-meso-2,6-diaminopimeloyl-D-ala-D-ala + 0.144104 UTP + 0.423162 L-Valine + 0.000341 Zinc → 53.95 ADP + 53.95 H+ + 53.9457 Phosphate + 0.773903 Diphosphate  (cytosol)

6. Anthranilate synthase (NH3)
   Chorismate + Ammonia → Anthranilate + H2O + Pyruvate  (cytosol)
   Genes: k141_35_10 and k141_35_9

7. Pyruvate acetaldehydetransferase (decarboxylating)
   2 H+ + Pyruvate + Thiamine diphosphate → 2-(alpha-Hydroxyethyl)thiamine diphosphate + CO2  (cytosol)
   Genes: k141_109_59 and k141_147_12

8. 2-aceto-2-hydroxybutanoate synthase
   2-(alpha-Hydroxyethyl)thiamine diphosphate + 2-Oxobutanoate → (S)-2-Aceto-2-hydroxybutanoate + H+ + Thiamine diphosphate  (cytosol)
   Genes: k141_109_59 and k141_147_12

9. PDC
   2-(alpha-Hydroxyethyl)thiamine diphosphate ⇌ Acetaldehyde + Thiamine diphosphate  (cytosol)

10. Acetolactate synthase
   2-(alpha-Hydroxyethyl)thiamine diphosphate + Pyruvate → (S)-2-Acetolactate + H+ + Thiamine diphosphate  (cytosol)
   Genes: k141_109_59 and k141_147_12

11. L-alanine dehydrogenase
   2 H+ + NADH + Ammonia + Pyruvate → L-Alanine + H2O + NAD+  (cytosol)
   Genes: k141_69_30

12. L-aspartate oxidase (deaminating; oxaloacetate)
   L-Aspartate + H2O + O2 → Hydrogen peroxide + H+ + Ammonia + Oxaloacetate  (cytosol)
   Genes: k141_19_76

13. CTP synthase (NH3)
   ATP + Ammonia + UTP → ADP + CTP + H+ + Phosphate  (cytosol)
   Genes: k141_162_50

14. FGFT
   N2-Formyl-N1-(5-phospho-D-ribosyl)glycinamide + 2 H+ + 5,6,7,8-Tetrahydrofolate → N1-(5-Phospho-D-ribosyl)glycinamide + H2O + 5,10-Methenyltetrahydrofolate  (cytosol)
   Genes: k141_43_68 or k141_49_34

15. Flavodoxin reductase (NADPH), EC 1.19.1.1
   Flavodoxin (oxidized) - obsolete + H+ + NADPH → Flavodoxin (reduced) - obsolete + NADP+  (cytosol)
   Genes: k141_111_29 or k141_97_10

16. Aldose 1 epimerase
   D-Galactose ⇌ Alpha D galactose  (cytosol)

17. Galactokinase
   Alpha D galactose + ATP → ADP + Alpha-D-Galactose 1-phosphate + H+  (cytosol)
   Genes: k141_111_73

18. Glutamine synthetase
   ATP + L-Glutamate + Ammonia → ADP + L-Glutamine + Phosphate  (cytosol)
   Genes: k141_162_3 or k141_37_121

19. Glutamyl tRNA synthetase
   ATP + L-Glutamate + TRNA (Glu) → AMP + L-Glutamyl-tRNA(Glu) + Diphosphate  (cytosol)
   Genes: k141_11_78

20. Histidinol dehydrogenase
   L-Histidinol + NAD+ → 2 H+ + L-Histidinal + NADH  (cytosol)
   Genes: k141_47_15

21. Histidinal dehydrogenase
   H2O + L-Histidinal + NAD+ → H+ + L-Histidine + NADH  (cytosol)
   Genes: k141_47_15

22. 2C-methyl-D-erythritol 2,4 cyclodiphosphate dehydratase (FRDX)
   2-C-methyl-D-erythritol 2,4-cyclodiphosphate + 2 Reduced ferredoxin + H+ → 2 Oxidized ferredoxin + 1-hydroxy-2-methyl-2-(E)-butenyl 4-diphosphate + H2O  (cytosol)
   Genes: k141_172_43

23. NADH peroxidase, EC 1.11.1.1
   Hydrogen peroxide + H+ + NADH → 2 H2O + NAD+  (cytosol)
   Genes: k141_67_4 and k141_67_5

24. Naphthoate synthase a
   H+ + O-Succinylbenzoyl-CoA → 1,4-Dihydroxy-2-naphthoyl-CoA + H2O  (cytosol)
   Genes: k141_138_14

25. Naphthoate synthase b
   1,4-Dihydroxy-2-naphthoyl-CoA + H2O → CoA + 1,4-Dihydroxy-2-naphthoate + H+  (cytosol)

26. Pyrodoxine-5-phosphate synthase a
   NAD+ + O-Phospho-4-hydroxy-L-threonine → 2-Amino-3-oxo-4-phosphonooxybutyrate + H+ + NADH  (cytosol)
   Genes: k141_84_1

27. Pyrodoxine-5-phosphate synthase b
   2-Amino-3-oxo-4-phosphonooxybutyrate + H+ → 3-Amino-2-oxopropyl phosphate + CO2  (cytosol)

28. Pyrodoxine-5-phosphate synthase c
   3-Amino-2-oxopropyl phosphate + 1-deoxy-D-xylulose 5-phosphate ⇌ 2 H2O + H+ + Pyridoxine 5'-phosphate + Phosphate  (cytosol)
   Genes: k141_58_48

29. Prenyl transferase
   Farnesyl diphosphate + 4 Isopentenyl diphosphate → All-trans-Heptaprenyl diphosphate + 4 Diphosphate  (cytosol)
   Genes: k141_19_10

30. Tryptophan synthase
   C'-(3-Indolyl)-glycerol 3-phosphate → Glyceraldehyde 3-phosphate + Indole  (cytosol)
   Genes: k141_35_14 and k141_35_8

31. Tryptophan synthase
   Indole + L-Serine ⇌ H2O + L-Tryptophan  (cytosol)
   Genes: k141_35_14 and k141_35_8

32. Aromatic amino acid aminotransferase phenylalanine
   Indolepyruvate + L-Phenylalanine ⇌ Phenylpyruvate + L-Tryptophan  (cytosol)
   Genes: k141_64_28

33. Aromatic amino acid aminotransferase phenylalanine
   4-Methyl-2-oxopentanoate + L-Phenylalanine ⇌ L-Leucine + Phenylpyruvate  (cytosol)
   Genes: k141_64_28

34. Aromatic amino acid aminotransferase tryptophan
   4-Methyl-2-oxopentanoate + L-Tryptophan ⇌ Indolepyruvate + L-Leucine  (cytosol)
   Genes: k141_64_28

35. Aromatic amino acid aminotransferase tryptophan
   (S)-3-Methyl-2-oxopentanoate + L-Tryptophan ⇌ L-Isoleucine + Indolepyruvate  (cytosol)
   Genes: k141_64_28

36. Aromatic amino acid aminotransferase phenylalanine
   (S)-3-Methyl-2-oxopentanoate + L-Phenylalanine ⇌ L-Isoleucine + Phenylpyruvate  (cytosol)
   Genes: k141_64_28

37. Aromatic amino acid aminotransferase tyrosine
   (S)-3-Methyl-2-oxopentanoate + L-Tyrosine ⇌ 3-(4-Hydroxyphenyl)pyruvate + L-Isoleucine  (cytosol)
   Genes: k141_64_28

38. Aromatic amino acid aminotransferase tyrosine
   4-Methyl-2-oxopentanoate + L-Tyrosine ⇌ 3-(4-Hydroxyphenyl)pyruvate + L-Leucine  (cytosol)
   Genes: k141_64_28

39. Aromatic amino acid aminotransferase tyrosine
   Phenylpyruvate + L-Tyrosine ⇌ 3-(4-Hydroxyphenyl)pyruvate + L-Phenylalanine  (cytosol)
   Genes: k141_64_28

40. Aromatic amino acid aminotransferase tyrosine
   Indolepyruvate + L-Tyrosine ⇌ 3-(4-Hydroxyphenyl)pyruvate + L-Tryptophan  (cytosol)
   Genes: k141_64_28

41. Glycine oxidoreductase (NADH)
   Glyoxylate + 2 H+ + NADH + Ammonia → Glycine + H2O + NAD+  (cytosol)
   Genes: k141_69_30

42. Glycine oxidase
   Glycine + H2O + O2 → Glyoxylate + Hydrogen peroxide + H+ + Ammonia  (cytosol)
   Genes: k141_162_129

Genes: k141_22_19, k141_109_59, k141_147_12, k141_108_29, k141_47_33, k141_162_128, k141_69_30, k141_35_10, k141_35_9, k141_19_76, k141_162_50, k141_43_68, k141_49_34, k141_111_29, k141_97_10, k141_111_73, k141_162_3, k141_37_121, k141_11_78, k141_162_129, k141_47_15, k141_172_43, k141_67_4, k141_67_5, k141_138_14, k141_84_1, k141_58_48, k141_19_10, k141_35_14, k141_35_8, k141_64_28